AGORA2 Salmonella enterica subsp enterica serovar Agona str 21 H 10: Nucleotide salvage pathway
Organism: Salmonella enterica subsp enterica serovar Agona str 21 H 10
4 reactions and 6 genes.

1. Adenine Phosphoribosyltransferase, EC 2.4.2.7, 2.4.2.8
   Adenine + 5-Phospho-alpha-D-ribose 1-diphosphate → AMP + Diphosphate  (cytosol)
   Genes: WP_000127350.1 or SA21_RS17130
   Rhea 16612; KEGG R00190; MetaNetX MNXR95482

2. Guanine Phosphoribosyltransferase, EC 2.4.2.22, 2.4.2.7, 2.4.2.8
   Guanine + 5-Phospho-alpha-D-ribose 1-diphosphate → GMP + Diphosphate  (cytosol)
   Genes: SA21_RS25935 or SA21_RS23085
   Rhea 25427; KEGG R01229; MetaNetX MNXR100409

3. Hypoxanthine Phosphoribosyltransferase (Hypoxanthine), EC 2.4.2.8
   Hypoxanthine + 5-Phospho-alpha-D-ribose 1-diphosphate → IMP + Diphosphate  (cytosol)
   Genes: SA21_RS25935
   Rhea 17976; KEGG R01132; MetaNetX MNXR100752

4. uracil phosphoribosyltransferase, EC 2.4.2.9
   5-Phospho-alpha-D-ribose 1-diphosphate + uracil → Diphosphate + UMP  (cytosol)
   Genes: unknown gene and (SA21_RS19275 or WP_000706208.1)
   KEGG R00966; MetaNetX MNXR105142